One subsystem of EMBL GEMs Enterococcus asini ATCC 700915, a genome-scale metabolic model of Enterococcus asini ATCC 700915: 3 reactions and 2 genes.
The model file names no subsystems; reactions are grouped by the subsystem or pathway that their identifiers have in BiGG, VMH, KEGG or MetaCyc, so a group may be only a fragment of its pathway.

1. D Fructose 1 phosphate D glyceraldehyde 3 phosphate lyase, EC 4.1.2.13
   D-Fructose 1-phosphate ⇌ Dihydroxyacetone phosphate + D-Glyceraldehyde  (cytosol)
   Genes: I579_RS02125 or I579_RS00350

2. L-rhamnose transport via proton symport
   H+ [extracellular space] + L-Rhamnose [extracellular space] → H+ [cytosol] + L-Rhamnose [cytosol]

3. D sorbitol dehydrogenase  D fructose producing, EC 1.1.1.15
   NAD+ + D-Sorbitol → D-Fructose + H+ + NADH  (cytosol)

Genes: I579_RS02125, I579_RS00350

Subsystem: Fructose and mannose metabolism